Lysine metabolism in an organism or community that the file does not name
Subsystem of E3M17 (sirno/niche_expansion_data), a genome-scale metabolic model of an organism or community that the file does not name. It holds 16 reactions and 5 genes.
The model file names no subsystems; reactions are grouped by the subsystem or pathway that their identifiers have in BiGG, VMH, KEGG or MetaCyc, so a group may be only a fragment of its pathway.

- L-Lysine + O2 → CO2 + H+ + H2O + 5-Aminopentanamide in the cytosol. Lysine oxygenase (EC 1.13.12.2), no gene assigned.
- H2O + 5-Aminopentanamide → 5-Aminopentanoate + Ammonia in the cytosol. APENTAMAH (EC 3.5.1.30), no gene assigned.
- 2-Oxoglutarate + 5-Aminopentanoate ⇌ L-Glutamate + 5-Oxopentanoate in the cytosol. 5-aminopentanoate:2-oxoglutarate aminotransferase (EC 2.6.1.48), no gene assigned.
- L-Glutamate + 2 Oxoadipate ⇌ 2-Oxoglutarate + L 2 Aminoadipate in the cytosol. 2 aminoadipate transaminase (EC 2.6.1.39), no gene assigned.
- H2O + NAD+ + 5-Oxopentanoate → 2 H+ + NADH + Glutarate in the cytosol. Glutarate-semialdehyde:NAD+ oxidoreductase (EC 1.2.1.20), encoded by SEED_fig_6666666_289144_peg_414 or SEED_fig_6666666_289144_peg_4210.
- ATP + CoA + Glutarate → ADP + Phosphate + Glutaryl-CoA in the cytosol. Glutaryl-CoA synthetase (EC 6.2.1.6), encoded by SEED_fig_6666666_289144_peg_4036.
- FAD + H+ + Glutaryl-CoA → Crotonoyl-CoA + CO2 + FADH2 in the cytosol. Glutaryl-CoA dehydrogenase (citosol) (EC 1.3.99.7), no gene assigned.
- L-Lysine ⇌ D-Lysine in the cytosol. Lysine racemase (EC 5.1.1.9), no gene assigned.
- Pyruvate + D-Lysine ⇌ D-Alanine + 6-Amino-2-oxohexanoate in the cytosol. D Lysinepyruvate aminotransferase, no gene assigned.
- 6-Amino-2-oxohexanoate ⇌ H2O + Delta1-Piperideine-2-carboxylate in the cytosol. PPD2CSPp spontaneous cyclization reaction, no gene assigned.
- H+ + NADPH + Delta1-Piperideine-2-carboxylate → NADP+ + L-Pipecolate in the cytosol. L PipecolateNADP 2 oxidoreductase (EC 1.5.1.21), no gene assigned.
- O2 + L-Pipecolate → H+ + Hydrogen peroxide + 2,3,4,5-Tetrahydropyridine-2-carboxylate in the cytosol. L Pipecolateoxygen 1 6 oxidoreductase (EC 1.5.3.7), no gene assigned.
- H+ + H2O + 2,3,4,5-Tetrahydropyridine-2-carboxylate ⇌ L 2 Aminoadipate 6 semialdehyde in the cytosol. AAPSAS (EC 1.2.1.31, 1.4.1.18), no gene assigned.
- H2O + NAD+ + L 2 Aminoadipate 6 semialdehyde → 2 H+ + NADH + L 2 Aminoadipate in the cytosol. L-aminoadipate-semialdehyde dehydrogenase (NADH) (EC 1.2.1.31), no gene assigned.
- H+ + 2 Oxoadipate + Lipoamide → CO2 + S-Glutaryldihydrolipoamide in the cytosol. 2 Oxoadipatelipoamde 2 oxidoreductase decarboxylating and acceptor succinylating (EC 1.2.4.2), encoded by SEED_fig_6666666_289144_peg_4039.
- CoA + S-Glutaryldihydrolipoamide → Dihydrolipoamide + Glutaryl-CoA in the cytosol. Glutaryl CoAdihydrolipoamide S succinyltransferase (EC 2.3.1.61), encoded by SEED_fig_6666666_289144_peg_4040.